Cardiolipin Biosynthesis CL(22:5(4Z,7Z,10Z,13Z,16Z)/22:5(7Z,10Z,13Z,16Z,19Z)/22:6(4Z,7Z,10Z,13Z,16Z,19Z)/20:4(5Z,8Z,11Z,14Z)) (SMP0030015, PW030893)

Organism: Homo sapiens
Category: Metabolic

Summary:
Cardiolipin (CL) is an important component of the inner mitochondrial membrane where it constitutes about 20% of the total lipid composition. It is essential for the optimal function of numerous enzymes that are involved in mitochondrial energy metabolism. (Wikipedia) Cardiolipin biosynthesis occurs mainly in the mitochondria, but there also exists an alternative synthesis route for CDP-diacylglycerol that takes place in the endoplasmic reticulum. This second route may supplement this pathway. All membrane-localized enzymes are coloured dark green in the image. First, dihydroxyacetone phosphate (or glycerone phosphate) from glycolysis is used by the cytosolic enzyme glycerol-3-phosphate dehydrogenase [NAD(+)] to synthesize sn-glycerol 3-phosphate. Second, the mitochondrial outer membrane enzyme glycerol-3-phosphate acyltransferase esterifies an acyl-group to the sn-1 position of sn-glycerol 3-phosphate to form 1-acyl-sn-glycerol 3-phosphate (lysophosphatidic acid or LPA). Third, the enzyme 1-acyl-sn-glycerol-3-phosphate acyltransferase converts LPA into phosphatidic acid (PA or 1,2-diacyl-sn-glycerol 3-phosphate) by esterifying an acyl-group to the sn-2 position of the glycerol backbone. PA is then transferred to the inner mitochondrial membrane to continue cardiolipin synthesis. Fourth, magnesium-dependent phosphatidate cytidylyltransferase catalyzes the conversion of PA into CDP-diacylglycerol. Fifth, CDP-diacylglycerol--glycerol-3-phosphate 3-phosphatidyltransferase synthesizes phosphatidylglycerophosphate (PGP). Sixth, phosphatidylglycerophosphatase and protein-tyrosine phosphatase dephosphorylates PGP to form phosphatidylglycerol (PG). Last, cardiolipin synthase catalyzes the synthesis of cardiolipin by transferring a phosphatidyl group from a second CDP-diacylglycerol to PG. It requires a divalent metal cation cofactor.

Reactions and transport:
1. NADH + Dihydroxyacetone phosphate + Hydrogen Ion => NAD + Glycerol 3-phosphate; enzyme: Glycerol-3-phosphate dehydrogenase [NAD(+)], cytoplasmic (GPD1)
2. Osbondoyl-CoA + Glycerol 3-phosphate => Coenzyme A + LPA(22:5(4Z,7Z,10Z,13Z,16Z)/0:0); enzyme: Glycerol-3-phosphate acyltransferase 1, mitochondrial (GPAM)
3. Clupanodonoyl-CoA + LPA(22:5(4Z,7Z,10Z,13Z,16Z)/0:0) => Coenzyme A + PA(22:5(4Z,7Z,10Z,13Z,16Z)/22:5(7Z,10Z,13Z,16Z,19Z)); enzyme: 1-acyl-sn-glycerol-3-phosphate acyltransferase epsilon (AGPAT5)
4. Cytidine triphosphate + PA(22:5(4Z,7Z,10Z,13Z,16Z)/22:5(7Z,10Z,13Z,16Z,19Z)) => Pyrophosphate + CDP-DG(22:5(4Z,7Z,10Z,13Z,16Z)/22:5(7Z,10Z,13Z,16Z,19Z)); enzyme: Phosphatidate cytidylyltransferase 2 (CDS2); EC 2.7.7.41
5. CDP-DG(22:5(4Z,7Z,10Z,13Z,16Z)/22:5(7Z,10Z,13Z,16Z,19Z)) + Glycerol 3-phosphate => Cytidine monophosphate + PGP(22:5(4Z,7Z,10Z,13Z,16Z)/22:5(7Z,10Z,13Z,16Z,19Z)); enzyme: CDP-diacylglycerol--glycerol-3-phosphate 3-phosphatidyltransferase, mitochondrial (PGS1); EC 2.7.8.5
6. Water + PGP(22:5(4Z,7Z,10Z,13Z,16Z)/22:5(7Z,10Z,13Z,16Z,19Z)) => Phosphate + PG(22:5(4Z,7Z,10Z,13Z,16Z)/22:5(7Z,10Z,13Z,16Z,19Z)); enzyme: Phosphatidylglycerophosphatase and protein-tyrosine phosphatase 1 (PTPMT1)
7. CDP-DG(22:6(4Z,7Z,10Z,13Z,16Z,19Z)/20:4(5Z,8Z,11Z,14Z)) + PG(22:5(4Z,7Z,10Z,13Z,16Z)/22:5(7Z,10Z,13Z,16Z,19Z)) => Cytidine monophosphate + CL(22:5(4Z,7Z,10Z,13Z,16Z)/22:5(7Z,10Z,13Z,16Z,19Z)/22:6(4Z,7Z,10Z,13Z,16Z,19Z)/20:4(5Z,8Z,11Z,14Z)); enzyme: Cardiolipin synthase (CRLS1)

Linked pathways:
Glycolysis via Dihydroxyacetone phosphate

Proteins:
Phosphatidate cytidylyltransferase 2 (CDS2, O95674); Cardiolipin synthase (CRLS1, Q9UJA2); CDP-diacylglycerol--glycerol-3-phosphate 3-phosphatidyltransferase, mitochondrial (PGS1, Q32NB8); Glycerol-3-phosphate acyltransferase 1, mitochondrial (GPAM, Q9HCL2); Glycerol-3-phosphate dehydrogenase [NAD(+)], cytoplasmic (GPD1, P21695); Phosphatidylglycerophosphatase and protein-tyrosine phosphatase 1 (PTPMT1, Q8WUK0); 1-acyl-sn-glycerol-3-phosphate acyltransferase epsilon (AGPAT5, Q9NUQ2)

Metabolites:
CDP-DG(22:5(4Z,7Z,10Z,13Z,16Z)/22:5(7Z,10Z,13Z,16Z,19Z)); CDP-DG(22:6(4Z,7Z,10Z,13Z,16Z,19Z)/20:4(5Z,8Z,11Z,14Z)); CL(22:5(4Z,7Z,10Z,13Z,16Z)/22:5(7Z,10Z,13Z,16Z,19Z)/22:6(4Z,7Z,10Z,13Z,16Z,19Z)/20:4(5Z,8Z,11Z,14Z)); Clupanodonoyl-CoA; Coenzyme A; Cytidine monophosphate; Cytidine triphosphate; Dihydroxyacetone phosphate; Glycerol 3-phosphate; Hydrogen Ion; LPA(22:5(4Z,7Z,10Z,13Z,16Z)/0:0); NAD; NADH; Osbondoyl-CoA; PA(22:5(4Z,7Z,10Z,13Z,16Z)/22:5(7Z,10Z,13Z,16Z,19Z)); PG(22:5(4Z,7Z,10Z,13Z,16Z)/22:5(7Z,10Z,13Z,16Z,19Z)); PGP(22:5(4Z,7Z,10Z,13Z,16Z)/22:5(7Z,10Z,13Z,16Z,19Z)); Phosphate; Pyrophosphate; Water

References:
PMID 16678169, PMID 21173190, PMID 22409430, PMID 18238778, PMID 16460752, PMID 24549054, PMID 7772607, PMID 14702039, PMID 17974005